Glycerolipid metabolism in Saccharomyces cerevisiae S288C (part 3 of 3)
Subsystem of The Consensus Genome-Scale Metabolic Model of Yeast (hongzhonglu/yeast_GEM_multi_omics_analysis), a genome-scale metabolic model of Saccharomyces cerevisiae S288C. It holds 331 reactions and 29 genes.

204. glycerol-3-phosphate acyltransferase (18:1), lipid particle (r_2319), EC 2.3.1.15, 2.3.1.42
   glycerol 3-phosphate + oleoyl-CoA → coenzyme A + 1-acyl-sn-glycerol 3-phosphate (18:1)  (lipid particle)
   Genes: GPT2

205. 1-acyl-sn-glycerol-3-phosphate acyltransferase (1-18:1, 2-18:1), lipid particle (r_2343), EC 2.3.1.51, 3.1.1.3
   oleoyl-CoA + 1-acyl-sn-glycerol 3-phosphate (18:1) → coenzyme A + phosphatidate (1-18:1, 2-18:1)  (lipid particle)
   Genes: SLC1 or TGL4 or TGL5

206. dihydroxyacetone phosphate acyltransferase (16:0), lipid particle (r_2320), EC 2.3.1.15, 2.3.1.42
   dihydroxyacetone phosphate + palmitoyl-CoA → coenzyme A + acylglycerone phosphate (16:0)  (lipid particle)
   Genes: GPT2

207. dihydroxyacetone phosphate acyltransferase (16:1), lipid particle (r_2321), EC 2.3.1.15, 2.3.1.42
   dihydroxyacetone phosphate + palmitoleoyl-CoA(4-) → coenzyme A + acylglycerone phosphate (16:1)  (lipid particle)
   Genes: GPT2

208. dihydroxyacetone phosphate acyltransferase (18:0), lipid particle (r_2322), EC 2.3.1.15, 2.3.1.42
   dihydroxyacetone phosphate + stearoyl-CoA → coenzyme A + acylglycerone phosphate (18:0)  (lipid particle)
   Genes: GPT2

209. dihydroxyacetone phosphate acyltransferase (18:1), lipid particle (r_2323), EC 2.3.1.15, 2.3.1.42
   dihydroxyacetone phosphate + oleoyl-CoA → coenzyme A + acylglycerone phosphate (18:1)  (lipid particle)
   Genes: GPT2

210. DGPP phosphatase (1-16:0, 2-16:1), vacuolar membrane (r_3224), EC 3.1.3.4, 3.1.3.81
   H2O + 1,2-diacylglycerol 3-diphosphate (1-16:0, 2-16:1) → phosphatidate (1-16:0, 2-16:1) + phosphate + H+  (vacuolar membrane)
   Genes: DPP1

211. PA phosphatase (1-16:0, 2-16:1), vacuolar membrane (r_2352), EC 3.1.3.4, 3.1.3.81
   phosphatidate (1-16:0, 2-16:1) + H2O → phosphate + diglyceride (1-16:0, 2-16:1)  (vacuolar membrane)
   Genes: DPP1

212. DGPP phosphatase (1-16:1, 2-16:1), vacuolar membrane (r_3225), EC 3.1.3.4, 3.1.3.81
   H2O + 1,2-diacylglycerol 3-diphosphate (1-16:1, 2-16:1) → phosphate + phosphatidate (1-16:1, 2-16:1) + H+  (vacuolar membrane)
   Genes: DPP1

213. PA phosphatase (1-16:1, 2-16:1), vacuolar membrane (r_2354), EC 3.1.3.4, 3.1.3.81
   H2O + phosphatidate (1-16:1, 2-16:1) → phosphate + diglyceride (1-16:1, 2-16:1)  (vacuolar membrane)
   Genes: DPP1

214. DGPP phosphatase (1-18:0, 2-16:1), vacuolar membrane (r_3226), EC 3.1.3.4, 3.1.3.81
   H2O + 1,2-diacylglycerol 3-diphosphate (1-18:0, 2-16:1) → phosphate + phosphatidate (1-18:0, 2-16:1) + H+  (vacuolar membrane)
   Genes: DPP1

215. PA phosphatase (1-18:0, 2-16:1), vacuolar membrane (r_2356), EC 3.1.3.4, 3.1.3.81
   H2O + phosphatidate (1-18:0, 2-16:1) → phosphate + diglyceride (1-18:0, 2-16:1)  (vacuolar membrane)
   Genes: DPP1

216. DGPP phosphatase (1-18:1, 2-16:1), vacuolar membrane (r_3227), EC 3.1.3.4, 3.1.3.81
   H2O + 1,2-diacylglycerol 3-diphosphate (1-18:1, 2-16:1) → phosphate + phosphatidate (1-18:1, 2-16:1) + H+  (vacuolar membrane)
   Genes: DPP1

217. PA phosphatase (1-18:1, 2-16:1), vacuolar membrane (r_2358), EC 3.1.3.4, 3.1.3.81
   H2O + phosphatidate (1-18:1, 2-16:1) → phosphate + diglyceride (1-18:1, 2-16:1)  (vacuolar membrane)
   Genes: DPP1

218. DGPP phosphatase (1-16:0, 2-18:1), vacuolar membrane (r_3228), EC 3.1.3.4, 3.1.3.81
   H2O + 1,2-diacylglycerol 3-diphosphate (1-16:0, 2-18:1) → phosphate + phosphatidate (1-16:0, 2-18:1) + H+  (vacuolar membrane)
   Genes: DPP1

219. PA phosphatase (1-16:0, 2-18:1), vacuolar membrane (r_2353), EC 3.1.3.4, 3.1.3.81
   H2O + phosphatidate (1-16:0, 2-18:1) → phosphate + diglyceride (1-16:0, 2-18:1)  (vacuolar membrane)
   Genes: DPP1

220. DGPP phosphatase (1-16:1, 2-18:1), vacuolar membrane (r_3229), EC 3.1.3.4, 3.1.3.81
   H2O + 1,2-diacylglycerol 3-diphosphate (1-16:1, 2-18:1) → phosphate + phosphatidate (1-16:1, 2-18:1) + H+  (vacuolar membrane)
   Genes: DPP1

221. PA phosphatase (1-16:1, 2-18:1), vacuolar membrane (r_2355), EC 3.1.3.4, 3.1.3.81
   H2O + phosphatidate (1-16:1, 2-18:1) → phosphate + diglyceride (1-16:1, 2-18:1)  (vacuolar membrane)
   Genes: DPP1

222. DGPP phosphatase (1-18:0, 2-18:1), vacuolar membrane (r_3230), EC 3.1.3.4, 3.1.3.81
   H2O + 1,2-diacylglycerol 3-diphosphate (1-18:0, 2-18:1) → phosphate + phosphatidate (1-18:0, 2-18:1) + H+  (vacuolar membrane)
   Genes: DPP1

223. PA phosphatase (1-18:0, 2-18:1), vacuolar membrane (r_2357), EC 3.1.3.4, 3.1.3.81
   H2O + phosphatidate (1-18:0, 2-18:1) → phosphate + diglyceride (1-18:0, 2-18:1)  (vacuolar membrane)
   Genes: DPP1

224. DGPP phosphatase (1-18:1, 2-18:1), vacuolar membrane (r_3231), EC 3.1.3.4, 3.1.3.81
   H2O + 1,2-diacylglycerol 3-diphosphate (1-18:1, 2-18:1) → phosphate + phosphatidate (1-18:1, 2-18:1) + H+  (vacuolar membrane)
   Genes: DPP1

225. PA phosphatase (1-18:1, 2-18:1), vacuolar membrane (r_2359), EC 3.1.3.4, 3.1.3.81
   H2O + phosphatidate (1-18:1, 2-18:1) → phosphate + diglyceride (1-18:1, 2-18:1)  (vacuolar membrane)
   Genes: DPP1

226. lysoPA phosphatase (16:0), vacuolar membrane (r_3244), EC 3.1.3.4, 3.1.3.81
   H2O + 1-acyl-sn-glycerol 3-phosphate (16:0) → phosphate + 1-monoglyceride (16:0)  (vacuolar membrane)
   Genes: DPP1

227. lysoPA phosphatase (16:1), vacuolar membrane (r_3245), EC 3.1.3.4, 3.1.3.81
   H2O + 1-acyl-sn-glycerol 3-phosphate (16:1) → phosphate + 1-monoglyceride (16:1)  (vacuolar membrane)
   Genes: DPP1

228. lysoPA phosphatase (18:0), vacuolar membrane (r_3246), EC 3.1.3.4, 3.1.3.81
   H2O + 1-acyl-sn-glycerol 3-phosphate (18:0) → phosphate + 1-monoglyceride (18:0)  (vacuolar membrane)
   Genes: DPP1

229. lysoPA phosphatase (18:1), vacuolar membrane (r_3247), EC 3.1.3.4, 3.1.3.81
   H2O + 1-acyl-sn-glycerol 3-phosphate (18:1) → phosphate + 1-monoglyceride (18:1)  (vacuolar membrane)
   Genes: DPP1

230. DAG lipase (1-16:0, 2-18:1), mitochondrion (r_3304), EC 3.1.1.3
   H2O + diglyceride (1-16:0, 2-18:1) → H+ + 1-monoglyceride (16:0) + oleate  (mitochondrion)
   Genes: TGL2

231. DAG lipase (1-16:1, 2-18:1), mitochondrion (r_3305), EC 3.1.1.3
   H2O + diglyceride (1-16:1, 2-18:1) → H+ + oleate + 1-monoglyceride (16:1)  (mitochondrion)
   Genes: TGL2

232. DAG lipase (1-18:0, 2-18:1), mitochondrion (r_3306), EC 3.1.1.3
   H2O + diglyceride (1-18:0, 2-18:1) → H+ + oleate + 1-monoglyceride (18:0)  (mitochondrion)
   Genes: TGL2

233. DAG lipase (1-18:1, 2-18:1), mitochondrion (r_3307), EC 3.1.1.3
   H2O + diglyceride (1-18:1, 2-18:1) → H+ + oleate + 1-monoglyceride (18:1)  (mitochondrion)
   Genes: TGL2

234. PC phospholipase A2 (1-16:0, 2-16:1), lipid particle (r_3316), EC 3.1.1.3
   H2O + phosphatidylcholine (1-16:0, 2-16:1) → H+ + palmitoleate + 1-acylglycerophosphocholine (16:0)  (lipid particle)
   Genes: TGL4

235. PC phospholipase A2 (1-16:1, 2-16:1), lipid particle (r_3317), EC 3.1.1.3
   H2O + phosphatidylcholine (1-16:1, 2-16:1) → H+ + palmitoleate + 1-acylglycerophosphocholine (16:1)  (lipid particle)
   Genes: TGL4

236. PC phospholipase A2 (1-18:0, 2-16:1), lipid particle (r_3318), EC 3.1.1.3
   H2O + phosphatidylcholine (1-18:0, 2-16:1) → H+ + palmitoleate + 1-acylglycerophosphocholine (18:0)  (lipid particle)
   Genes: TGL4

237. PC phospholipase A2 (1-18:1, 2-16:1), lipid particle (r_3319), EC 3.1.1.3
   H2O + phosphatidylcholine (1-18:1, 2-16:1) → H+ + palmitoleate + 1-acylglycerophosphocholine (18:1)  (lipid particle)
   Genes: TGL4

238. PC phospholipase A2 (1-16:0, 2-18:1), lipid particle (r_3320), EC 3.1.1.3
   H2O + phosphatidylcholine (1-16:0, 2-18:1) → H+ + oleate + 1-acylglycerophosphocholine (16:0)  (lipid particle)
   Genes: TGL4

239. PC phospholipase A2 (1-16:1, 2-18:1), lipid particle (r_3321), EC 3.1.1.3
   H2O + phosphatidylcholine (1-16:1, 2-18:1) → H+ + oleate + 1-acylglycerophosphocholine (16:1)  (lipid particle)
   Genes: TGL4

240. PC phospholipase A2 (1-18:0, 2-18:1), lipid particle (r_3322), EC 3.1.1.3
   H2O + phosphatidylcholine (1-18:0, 2-18:1) → H+ + oleate + 1-acylglycerophosphocholine (18:0)  (lipid particle)
   Genes: TGL4

241. PC phospholipase A2 (1-18:1, 2-18:1), lipid particle (r_3323), EC 3.1.1.3
   H2O + phosphatidylcholine (1-18:1, 2-18:1) → H+ + oleate + 1-acylglycerophosphocholine (18:1)  (lipid particle)
   Genes: TGL4

242. PE phospholipase A2 (1-16:0, 2-16:1), lipid particle (r_3324), EC 3.1.1.3
   H2O + phosphatidylethanolamine (1-16:0, 2-16:1) → H+ + palmitoleate + 1-acylglycerophosphoethanolamine (16:0)  (lipid particle)
   Genes: TGL4

243. lysoPE (1-16:0) oleoyl-CoA acyltransferase, lipid particle (r_3312), EC 3.1.1.3
   oleoyl-CoA + 1-acylglycerophosphoethanolamine (16:0) → coenzyme A + phosphatidylethanolamine (1-16:0, 2-18:1)  (lipid particle)
   Genes: TGL3

244. PE phospholipase A2 (1-16:0, 2-18:1), lipid particle (r_3328), EC 3.1.1.3
   H2O + phosphatidylethanolamine (1-16:0, 2-18:1) → H+ + oleate + 1-acylglycerophosphoethanolamine (16:0)  (lipid particle)
   Genes: TGL4

245. PE phospholipase A2 (1-16:1, 2-16:1), lipid particle (r_3325), EC 3.1.1.3
   H2O + phosphatidylethanolamine (1-16:1, 2-16:1) → H+ + palmitoleate + 1-acylglycerophosphoethanolamine (16:1)  (lipid particle)
   Genes: TGL4

246. lysoPE (1-16:1) oleoyl-CoA acyltransferase, lipid particle (r_3313), EC 3.1.1.3
   oleoyl-CoA + 1-acylglycerophosphoethanolamine (16:1) → coenzyme A + phosphatidylethanolamine (1-16:1, 2-18:1)  (lipid particle)
   Genes: TGL3

247. PE phospholipase A2 (1-16:1, 2-18:1), lipid particle (r_3329), EC 3.1.1.3
   H2O + phosphatidylethanolamine (1-16:1, 2-18:1) → H+ + oleate + 1-acylglycerophosphoethanolamine (16:1)  (lipid particle)
   Genes: TGL4

248. PE phospholipase A2 (1-18:0, 2-16:1), lipid particle (r_3326), EC 3.1.1.3
   H2O + phosphatidylethanolamine (1-18:0, 2-16:1) → H+ + palmitoleate + 1-acylglycerophosphoethanolamine (18:0)  (lipid particle)
   Genes: TGL4

249. lysoPE (1-18:0) oleoyl-CoA acyltransferase, lipid particle (r_3314), EC 3.1.1.3
   oleoyl-CoA + 1-acylglycerophosphoethanolamine (18:0) → coenzyme A + phosphatidylethanolamine (1-18:0, 2-18:1)  (lipid particle)
   Genes: TGL3

250. PE phospholipase A2 (1-18:0, 2-18:1), lipid particle (r_3330), EC 3.1.1.3
   H2O + phosphatidylethanolamine (1-18:0, 2-18:1) → H+ + oleate + 1-acylglycerophosphoethanolamine (18:0)  (lipid particle)
   Genes: TGL4

251. PE phospholipase A2 (1-18:1, 2-16:1), lipid particle (r_3327), EC 3.1.1.3
   H2O + phosphatidylethanolamine (1-18:1, 2-16:1) → H+ + palmitoleate + 1-acylglycerophosphoethanolamine (18:1)  (lipid particle)
   Genes: TGL4

252. lysoPE (1-18:1) oleoyl-CoA acyltransferase, lipid particle (r_3315), EC 3.1.1.3
   oleoyl-CoA + 1-acylglycerophosphoethanolamine (18:1) → coenzyme A + phosphatidylethanolamine (1-18:1, 2-18:1)  (lipid particle)
   Genes: TGL3

253. PE phospholipase A2 (1-18:1, 2-18:1), lipid particle (r_3331), EC 3.1.1.3
   H2O + phosphatidylethanolamine (1-18:1, 2-18:1) → H+ + oleate + 1-acylglycerophosphoethanolamine (18:1)  (lipid particle)
   Genes: TGL4

254. glycerol kinase (r_0488), EC 2.7.1.30
   ATP + glycerol → ADP + glycerol 3-phosphate + H+  (cytoplasm)
   Genes: GUT1

255. glycerol-3-phosphatase (r_0489), EC 3.1.3.21
   glycerol 3-phosphate + H2O → glycerol + phosphate  (cytoplasm)
   Genes: GPP2 or GPP1

256. diacylglycerol acyltransferase (1-16:0, 2-16:1, 3-16:0), lipid particle (r_2400), EC 2.3.1.20, 2.3.1.22
   palmitoyl-CoA + diglyceride (1-16:0, 2-16:1) → coenzyme A + triglyceride (1-16:0, 2-16:1, 3-16:0)  (lipid particle)
   Genes: DGA1

257. TAG lipase (1-16:0, 2-16:1, 3-16:0), lipid particle (r_3264), EC 3.1.1.-, 3.1.1.3
   triglyceride (1-16:0, 2-16:1, 3-16:0) + H2O → H+ + palmitate + diglyceride (1-16:0, 2-16:1)  (lipid particle)
   Genes: LDH1 or TGL4 or TGL3 or TGL5 or ATG15

258. diacylglycerol acyltransferase (1-16:0, 2-16:1, 3-16:1), lipid particle (r_2408), EC 2.3.1.20, 2.3.1.22
   palmitoleoyl-CoA(4-) + diglyceride (1-16:0, 2-16:1) → coenzyme A + triglyceride (1-16:0, 2-16:1, 3-16:1)  (lipid particle)
   Genes: DGA1

259. TAG lipase (1-16:0, 2-16:1, 3-16:1), lipid particle (r_3265), EC 3.1.1.-, 3.1.1.3
   triglyceride (1-16:0, 2-16:1, 3-16:1) + H2O → H+ + palmitoleate + diglyceride (1-16:0, 2-16:1)  (lipid particle)
   Genes: LDH1 or TGL4 or TGL3 or TGL5

260. diacylglycerol acyltransferase (1-16:0, 2-16:1, 3-18:0), lipid particle (r_2416), EC 2.3.1.20, 2.3.1.22
   stearoyl-CoA + diglyceride (1-16:0, 2-16:1) → coenzyme A + triglyceride (1-16:0, 2-16:1, 3-18:0)  (lipid particle)
   Genes: DGA1

261. TAG lipase (1-16:0, 2-16:1, 3-18:0), lipid particle (r_3266), EC 3.1.1.-, 3.1.1.3
   triglyceride (1-16:0, 2-16:1, 3-18:0) + H2O → H+ + stearate + diglyceride (1-16:0, 2-16:1)  (lipid particle)
   Genes: LDH1 or TGL4 or TGL3 or TGL5

262. diacylglycerol acyltransferase (1-16:0, 2-16:1, 3-18:1), lipid particle (r_2424), EC 2.3.1.20, 2.3.1.22
   oleoyl-CoA + diglyceride (1-16:0, 2-16:1) → coenzyme A + triglyceride (1-16:0, 2-16:1, 3-18:1)  (lipid particle)
   Genes: DGA1

263. TAG lipase (1-16:0, 2-16:1, 3-18:1), lipid particle (r_3267), EC 3.1.1.-, 3.1.1.3
   triglyceride (1-16:0, 2-16:1, 3-18:1) + H2O → H+ + oleate + diglyceride (1-16:0, 2-16:1)  (lipid particle)
   Genes: LDH1 or TGL4 or TGL3 or TGL5

264. DAG lipase (1-16:0, 2-16:1), lipid particle (r_3296), EC 3.1.1.3
   diglyceride (1-16:0, 2-16:1) + H2O → H+ + palmitoleate + 1-monoglyceride (16:0)  (lipid particle)
   Genes: TGL3

265. MAG lipase (1-16:0), lipid particle (r_3308), EC 3.1.1.23
   H2O + 1-monoglyceride (16:0) → H+ + palmitate + glycerol  (lipid particle)
   Genes: YJU3

266. diacylglycerol acyltransferase (1-16:0, 2-18:1, 3-16:0), lipid particle (r_2401), EC 2.3.1.20, 2.3.1.22
   palmitoyl-CoA + diglyceride (1-16:0, 2-18:1) → coenzyme A + triglyceride (1-16:0, 2-18:1, 3-16:0)  (lipid particle)
   Genes: DGA1

267. TAG lipase (1-16:0, 2-18:1, 3-16:0), lipid particle (r_3280), EC 3.1.1.-, 3.1.1.3
   triglyceride (1-16:0, 2-18:1, 3-16:0) + H2O → H+ + palmitate + diglyceride (1-16:0, 2-18:1)  (lipid particle)
   Genes: LDH1 or TGL4 or TGL3 or TGL5

268. diacylglycerol acyltransferase (1-16:0, 2-18:1, 3-16:1), lipid particle (r_2409), EC 2.3.1.20, 2.3.1.22
   palmitoleoyl-CoA(4-) + diglyceride (1-16:0, 2-18:1) → coenzyme A + triglyceride (1-16:0, 2-18:1, 3-16:1)  (lipid particle)
   Genes: DGA1

269. TAG lipase (1-16:0, 2-18:1, 3-16:1), lipid particle (r_3281), EC 3.1.1.-, 3.1.1.3
   triglyceride (1-16:0, 2-18:1, 3-16:1) + H2O → H+ + palmitoleate + diglyceride (1-16:0, 2-18:1)  (lipid particle)
   Genes: LDH1 or TGL4 or TGL3 or TGL5

270. diacylglycerol acyltransferase (1-16:0, 2-18:1, 3-18:0), lipid particle (r_2417), EC 2.3.1.20, 2.3.1.22
   stearoyl-CoA + diglyceride (1-16:0, 2-18:1) → coenzyme A + triglyceride (1-16:0, 2-18:1, 3-18:0)  (lipid particle)
   Genes: DGA1

271. TAG lipase (1-16:0, 2-18:1, 3-18:0), lipid particle (r_3282), EC 3.1.1.-, 3.1.1.3
   triglyceride (1-16:0, 2-18:1, 3-18:0) + H2O → H+ + stearate + diglyceride (1-16:0, 2-18:1)  (lipid particle)
   Genes: LDH1 or TGL4 or TGL3 or TGL5

272. diacylglycerol acyltransferase (1-16:0, 2-18:1, 3-18:1), lipid particle (r_2425), EC 2.3.1.20, 2.3.1.22
   oleoyl-CoA + diglyceride (1-16:0, 2-18:1) → coenzyme A + triglyceride (1-16:0, 2-18:1, 3-18:1)  (lipid particle)
   Genes: DGA1

273. TAG lipase (1-16:0, 2-18:1, 3-18:1), lipid particle (r_3283), EC 3.1.1.-, 3.1.1.3
   triglyceride (1-16:0, 2-18:1, 3-18:1) + H2O → H+ + oleate + diglyceride (1-16:0, 2-18:1)  (lipid particle)
   Genes: LDH1 or TGL4 or TGL3 or TGL5

274. DAG lipase (1-16:0, 2-18:1), lipid particle (r_3300), EC 3.1.1.3
   diglyceride (1-16:0, 2-18:1) + H2O → H+ + oleate + 1-monoglyceride (16:0)  (lipid particle)
   Genes: TGL3

275. diacylglycerol acyltransferase (1-16:1, 2-16:1, 3-16:0), lipid particle (r_2402), EC 2.3.1.20, 2.3.1.22
   palmitoyl-CoA + diglyceride (1-16:1, 2-16:1) → coenzyme A + triglyceride (1-16:1, 2-16:1, 3-16:0)  (lipid particle)
   Genes: DGA1

276. TAG lipase (1-16:1, 2-16:1, 3-16:0), lipid particle (r_3268), EC 3.1.1.-, 3.1.1.3
   triglyceride (1-16:1, 2-16:1, 3-16:0) + H2O → H+ + palmitate + diglyceride (1-16:1, 2-16:1)  (lipid particle)
   Genes: LDH1 or TGL4 or TGL3 or TGL5

277. diacylglycerol acyltransferase (1-16:1, 2-16:1, 3-16:1), lipid particle (r_2410), EC 2.3.1.20, 2.3.1.22
   palmitoleoyl-CoA(4-) + diglyceride (1-16:1, 2-16:1) → coenzyme A + triglyceride (1-16:1, 2-16:1, 3-16:1)  (lipid particle)
   Genes: DGA1

278. TAG lipase (1-16:1, 2-16:1, 3-16:1), lipid particle (r_3269), EC 3.1.1.-, 3.1.1.3
   triglyceride (1-16:1, 2-16:1, 3-16:1) + H2O → H+ + palmitoleate + diglyceride (1-16:1, 2-16:1)  (lipid particle)
   Genes: LDH1 or TGL4 or TGL3 or TGL5

279. diacylglycerol acyltransferase (1-16:1, 2-16:1, 3-18:0), lipid particle (r_2418), EC 2.3.1.20, 2.3.1.22
   stearoyl-CoA + diglyceride (1-16:1, 2-16:1) → coenzyme A + triglyceride (1-16:1, 2-16:1, 3-18:0)  (lipid particle)
   Genes: DGA1

280. TAG lipase (1-16:1, 2-16:1, 3-18:0), lipid particle (r_3270), EC 3.1.1.-, 3.1.1.3
   triglyceride (1-16:1, 2-16:1, 3-18:0) + H2O → H+ + stearate + diglyceride (1-16:1, 2-16:1)  (lipid particle)
   Genes: LDH1 or TGL4 or TGL3 or TGL5

281. diacylglycerol acyltransferase (1-16:1, 2-16:1, 3-18:1), lipid particle (r_2426), EC 2.3.1.20, 2.3.1.22
   oleoyl-CoA + diglyceride (1-16:1, 2-16:1) → coenzyme A + triglyceride (1-16:1, 2-16:1, 3-18:1)  (lipid particle)
   Genes: DGA1

282. TAG lipase (1-16:1, 2-16:1, 3-18:1), lipid particle (r_3271), EC 3.1.1.-, 3.1.1.3
   triglyceride (1-16:1, 2-16:1, 3-18:1) + H2O → H+ + oleate + diglyceride (1-16:1, 2-16:1)  (lipid particle)
   Genes: LDH1 or TGL4 or TGL3 or TGL5

283. DAG lipase (1-16:1, 2-16:1), lipid particle (r_3297), EC 3.1.1.3
   diglyceride (1-16:1, 2-16:1) + H2O → H+ + palmitoleate + 1-monoglyceride (16:1)  (lipid particle)
   Genes: ATG15 or TGL3

284. MAG lipase (1-16:1), lipid particle (r_3309), EC 3.1.1.23
   H2O + 1-monoglyceride (16:1) → H+ + palmitoleate + glycerol  (lipid particle)
   Genes: YJU3

285. diacylglycerol acyltransferase (1-16:1, 2-18:1, 3-16:0), lipid particle (r_2403), EC 2.3.1.20, 2.3.1.22
   palmitoyl-CoA + diglyceride (1-16:1, 2-18:1) → coenzyme A + triglyceride (1-16:1, 2-18:1, 3-16:0)  (lipid particle)
   Genes: DGA1

286. TAG lipase (1-16:1, 2-18:1, 3-16:0), lipid particle (r_3284), EC 3.1.1.-, 3.1.1.3
   triglyceride (1-16:1, 2-18:1, 3-16:0) + H2O → H+ + palmitate + diglyceride (1-16:1, 2-18:1)  (lipid particle)
   Genes: LDH1 or TGL4 or TGL3 or TGL5

287. diacylglycerol acyltransferase (1-16:1, 2-18:1, 3-16:1), lipid particle (r_2411), EC 2.3.1.20, 2.3.1.22
   palmitoleoyl-CoA(4-) + diglyceride (1-16:1, 2-18:1) → coenzyme A + triglyceride (1-16:1, 2-18:1, 3-16:1)  (lipid particle)
   Genes: DGA1

288. TAG lipase (1-16:1, 2-18:1, 3-16:1), lipid particle (r_3285), EC 3.1.1.-, 3.1.1.3
   triglyceride (1-16:1, 2-18:1, 3-16:1) + H2O → H+ + palmitoleate + diglyceride (1-16:1, 2-18:1)  (lipid particle)
   Genes: LDH1 or TGL4 or TGL3 or TGL5

289. diacylglycerol acyltransferase (1-16:1, 2-18:1, 3-18:0), lipid particle (r_2419), EC 2.3.1.20, 2.3.1.22
   stearoyl-CoA + diglyceride (1-16:1, 2-18:1) → coenzyme A + triglyceride (1-16:1, 2-18:1, 3-18:0)  (lipid particle)
   Genes: DGA1

290. TAG lipase (1-16:1, 2-18:1, 3-18:0), lipid particle (r_3286), EC 3.1.1.-, 3.1.1.3
   triglyceride (1-16:1, 2-18:1, 3-18:0) + H2O → H+ + stearate + diglyceride (1-16:1, 2-18:1)  (lipid particle)
   Genes: LDH1 or TGL4 or TGL3 or TGL5

291. diacylglycerol acyltransferase (1-16:1, 2-18:1, 3-18:1), lipid particle (r_2427), EC 2.3.1.20, 2.3.1.22
   oleoyl-CoA + diglyceride (1-16:1, 2-18:1) → coenzyme A + triglyceride (1-16:1, 2-18:1, 3-18:1)  (lipid particle)
   Genes: DGA1

292. TAG lipase (1-16:1, 2-18:1, 3-18:1), lipid particle (r_3287), EC 3.1.1.-, 3.1.1.3
   triglyceride (1-16:1, 2-18:1, 3-18:1) + H2O → H+ + oleate + diglyceride (1-16:1, 2-18:1)  (lipid particle)
   Genes: LDH1 or TGL4 or TGL3 or TGL5

293. DAG lipase (1-16:1, 2-18:1), lipid particle (r_3301), EC 3.1.1.3
   diglyceride (1-16:1, 2-18:1) + H2O → H+ + oleate + 1-monoglyceride (16:1)  (lipid particle)
   Genes: TGL3

294. diacylglycerol acyltransferase (1-18:0, 2-16:1, 3-16:0), lipid particle (r_2404), EC 2.3.1.20, 2.3.1.22
   palmitoyl-CoA + diglyceride (1-18:0, 2-16:1) → coenzyme A + triglyceride (1-18:0, 2-16:1, 3-16:0)  (lipid particle)
   Genes: DGA1

295. TAG lipase (1-18:0, 2-16:1, 3-16:0), lipid particle (r_3272), EC 3.1.1.-, 3.1.1.3
   triglyceride (1-18:0, 2-16:1, 3-16:0) + H2O → H+ + palmitate + diglyceride (1-18:0, 2-16:1)  (lipid particle)
   Genes: LDH1 or TGL4 or TGL3 or TGL5

296. diacylglycerol acyltransferase (1-18:0, 2-16:1, 3-16:1), lipid particle (r_2412), EC 2.3.1.20, 2.3.1.22
   palmitoleoyl-CoA(4-) + diglyceride (1-18:0, 2-16:1) → coenzyme A + triglyceride (1-18:0, 2-16:1, 3-16:1)  (lipid particle)
   Genes: DGA1

297. TAG lipase (1-18:0, 2-16:1, 3-16:1), lipid particle (r_3273), EC 3.1.1.-, 3.1.1.3
   triglyceride (1-18:0, 2-16:1, 3-16:1) + H2O → H+ + palmitoleate + diglyceride (1-18:0, 2-16:1)  (lipid particle)
   Genes: LDH1 or TGL4 or TGL3 or TGL5

298. diacylglycerol acyltransferase (1-18:0, 2-16:1, 3-18:0), lipid particle (r_2420), EC 2.3.1.20, 2.3.1.22
   stearoyl-CoA + diglyceride (1-18:0, 2-16:1) → coenzyme A + triglyceride (1-18:0, 2-16:1, 3-18:0)  (lipid particle)
   Genes: DGA1

299. TAG lipase (1-18:0, 2-16:1, 3-18:0), lipid particle (r_3274), EC 3.1.1.-, 3.1.1.3
   triglyceride (1-18:0, 2-16:1, 3-18:0) + H2O → H+ + stearate + diglyceride (1-18:0, 2-16:1)  (lipid particle)
   Genes: LDH1 or TGL4 or TGL3 or TGL5

300. diacylglycerol acyltransferase (1-18:0, 2-16:1, 3-18:1), lipid particle (r_2428), EC 2.3.1.20, 2.3.1.22
   oleoyl-CoA + diglyceride (1-18:0, 2-16:1) → coenzyme A + triglyceride (1-18:0, 2-16:1, 3-18:1)  (lipid particle)
   Genes: DGA1

301. TAG lipase (1-18:0, 2-16:1, 3-18:1), lipid particle (r_3275), EC 3.1.1.-, 3.1.1.3
   triglyceride (1-18:0, 2-16:1, 3-18:1) + H2O → H+ + oleate + diglyceride (1-18:0, 2-16:1)  (lipid particle)
   Genes: LDH1 or TGL4 or TGL3 or TGL5

302. DAG lipase (1-18:0, 2-16:1), lipid particle (r_3298), EC 3.1.1.3
   diglyceride (1-18:0, 2-16:1) + H2O → H+ + palmitoleate + 1-monoglyceride (18:0)  (lipid particle)
   Genes: TGL3

303. MAG lipase (1-18:0), lipid particle (r_3310), EC 3.1.1.23
   H2O + 1-monoglyceride (18:0) → H+ + stearate + glycerol  (lipid particle)
   Genes: YJU3

304. diacylglycerol acyltransferase (1-18:0, 2-18:1, 3-16:0), lipid particle (r_2405), EC 2.3.1.20, 2.3.1.22
   palmitoyl-CoA + diglyceride (1-18:0, 2-18:1) → coenzyme A + triglyceride (1-18:0, 2-18:1, 3-16:0)  (lipid particle)
   Genes: DGA1

305. TAG lipase (1-18:0, 2-18:1, 3-16:0), lipid particle (r_3288), EC 3.1.1.-, 3.1.1.3
   triglyceride (1-18:0, 2-18:1, 3-16:0) + H2O → H+ + palmitate + diglyceride (1-18:0, 2-18:1)  (lipid particle)
   Genes: LDH1 or TGL4 or TGL3 or TGL5

306. diacylglycerol acyltransferase (1-18:0, 2-18:1, 3-16:1), lipid particle (r_2413), EC 2.3.1.20, 2.3.1.22
   palmitoleoyl-CoA(4-) + diglyceride (1-18:0, 2-18:1) → coenzyme A + triglyceride (1-18:0, 2-18:1, 3-16:1)  (lipid particle)
   Genes: DGA1

307. TAG lipase (1-18:0, 2-18:1, 3-16:1), lipid particle (r_3289), EC 3.1.1.-, 3.1.1.3
   triglyceride (1-18:0, 2-18:1, 3-16:1) + H2O → H+ + palmitoleate + diglyceride (1-18:0, 2-18:1)  (lipid particle)
   Genes: LDH1 or TGL4 or TGL3 or TGL5

308. diacylglycerol acyltransferase (1-18:0, 2-18:1, 3-18:0), lipid particle (r_2421), EC 2.3.1.20, 2.3.1.22
   stearoyl-CoA + diglyceride (1-18:0, 2-18:1) → coenzyme A + triglyceride (1-18:0, 2-18:1, 3-18:0)  (lipid particle)
   Genes: DGA1

309. TAG lipase (1-18:0, 2-18:1, 3-18:0), lipid particle (r_3290), EC 3.1.1.-, 3.1.1.3
   triglyceride (1-18:0, 2-18:1, 3-18:0) + H2O → H+ + stearate + diglyceride (1-18:0, 2-18:1)  (lipid particle)
   Genes: LDH1 or TGL4 or TGL3 or TGL5

310. diacylglycerol acyltransferase (1-18:0, 2-18:1, 3-18:1), lipid particle (r_2429), EC 2.3.1.20, 2.3.1.22
   oleoyl-CoA + diglyceride (1-18:0, 2-18:1) → coenzyme A + triglyceride (1-18:0, 2-18:1, 3-18:1)  (lipid particle)
   Genes: DGA1

311. TAG lipase (1-18:0, 2-18:1, 3-18:1), lipid particle (r_3291), EC 3.1.1.-, 3.1.1.3
   triglyceride (1-18:0, 2-18:1, 3-18:1) + H2O → H+ + oleate + diglyceride (1-18:0, 2-18:1)  (lipid particle)
   Genes: LDH1 or TGL4 or TGL3 or TGL5

312. DAG lipase (1-18:0, 2-18:1), lipid particle (r_3302), EC 3.1.1.3
   diglyceride (1-18:0, 2-18:1) + H2O → H+ + oleate + 1-monoglyceride (18:0)  (lipid particle)
   Genes: TGL3

313. diacylglycerol acyltransferase (1-18:1, 2-16:1, 3-16:0), lipid particle (r_2406), EC 2.3.1.20, 2.3.1.22
   palmitoyl-CoA + diglyceride (1-18:1, 2-16:1) → coenzyme A + triglyceride (1-18:1, 2-16:1, 3-16:0)  (lipid particle)
   Genes: DGA1

314. TAG lipase (1-18:1, 2-16:1, 3-16:0), lipid particle (r_3276), EC 3.1.1.-, 3.1.1.3
   triglyceride (1-18:1, 2-16:1, 3-16:0) + H2O → H+ + palmitate + diglyceride (1-18:1, 2-16:1)  (lipid particle)
   Genes: LDH1 or TGL4 or TGL3 or TGL5

315. diacylglycerol acyltransferase (1-18:1, 2-16:1, 3-16:1), lipid particle (r_2414), EC 2.3.1.20, 2.3.1.22
   palmitoleoyl-CoA(4-) + diglyceride (1-18:1, 2-16:1) → coenzyme A + triglyceride (1-18:1, 2-16:1, 3-16:1)  (lipid particle)
   Genes: DGA1

316. TAG lipase (1-18:1, 2-16:1, 3-16:1), lipid particle (r_3277), EC 3.1.1.-, 3.1.1.3
   triglyceride (1-18:1, 2-16:1, 3-16:1) + H2O → H+ + palmitoleate + diglyceride (1-18:1, 2-16:1)  (lipid particle)
   Genes: LDH1 or TGL4 or TGL3 or TGL5

317. diacylglycerol acyltransferase (1-18:1, 2-16:1, 3-18:0), lipid particle (r_2422), EC 2.3.1.20, 2.3.1.22
   stearoyl-CoA + diglyceride (1-18:1, 2-16:1) → coenzyme A + triglyceride (1-18:1, 2-16:1, 3-18:0)  (lipid particle)
   Genes: DGA1

318. TAG lipase (1-18:1, 2-16:1, 3-18:0), lipid particle (r_3278), EC 3.1.1.-, 3.1.1.3
   triglyceride (1-18:1, 2-16:1, 3-18:0) + H2O → H+ + stearate + diglyceride (1-18:1, 2-16:1)  (lipid particle)
   Genes: LDH1 or TGL4 or TGL3 or TGL5

319. diacylglycerol acyltransferase (1-18:1, 2-16:1, 3-18:1), lipid particle (r_2430), EC 2.3.1.20, 2.3.1.22
   oleoyl-CoA + diglyceride (1-18:1, 2-16:1) → coenzyme A + triglyceride (1-18:1, 2-16:1, 3-18:1)  (lipid particle)
   Genes: DGA1

320. TAG lipase (1-18:1, 2-16:1, 3-18:1), lipid particle (r_3279), EC 3.1.1.-, 3.1.1.3
   triglyceride (1-18:1, 2-16:1, 3-18:1) + H2O → H+ + oleate + diglyceride (1-18:1, 2-16:1)  (lipid particle)
   Genes: LDH1 or TGL4 or TGL3 or TGL5

321. DAG lipase (1-18:1, 2-16:1), lipid particle (r_3299), EC 3.1.1.3
   diglyceride (1-18:1, 2-16:1) + H2O → H+ + palmitoleate + 1-monoglyceride (18:1)  (lipid particle)
   Genes: TGL3

322. MAG lipase (1-18:1), lipid particle (r_3311), EC 3.1.1.23
   H2O + 1-monoglyceride (18:1) → H+ + oleate + glycerol  (lipid particle)
   Genes: YJU3

323. diacylglycerol acyltransferase (1-18:1, 2-18:1, 3-16:0), lipid particle (r_2407), EC 2.3.1.20, 2.3.1.22
   palmitoyl-CoA + diglyceride (1-18:1, 2-18:1) → coenzyme A + triglyceride (1-18:1, 2-18:1, 3-16:0)  (lipid particle)
   Genes: DGA1

324. TAG lipase (1-18:1, 2-18:1, 3-16:0), lipid particle (r_3292), EC 3.1.1.-, 3.1.1.3
   triglyceride (1-18:1, 2-18:1, 3-16:0) + H2O → H+ + palmitate + diglyceride (1-18:1, 2-18:1)  (lipid particle)
   Genes: LDH1 or TGL4 or TGL3 or TGL5

325. diacylglycerol acyltransferase (1-18:1, 2-18:1, 3-16:1), lipid particle (r_2415), EC 2.3.1.20, 2.3.1.22
   palmitoleoyl-CoA(4-) + diglyceride (1-18:1, 2-18:1) → coenzyme A + triglyceride (1-18:1, 2-18:1, 3-16:1)  (lipid particle)
   Genes: DGA1

326. TAG lipase (1-18:1, 2-18:1, 3-16:1), lipid particle (r_3293), EC 3.1.1.-, 3.1.1.3
   triglyceride (1-18:1, 2-18:1, 3-16:1) + H2O → H+ + palmitoleate + diglyceride (1-18:1, 2-18:1)  (lipid particle)
   Genes: LDH1 or TGL4 or TGL3 or TGL5

327. diacylglycerol acyltransferase (1-18:1, 2-18:1, 3-18:0), lipid particle (r_2423), EC 2.3.1.20, 2.3.1.22
   stearoyl-CoA + diglyceride (1-18:1, 2-18:1) → coenzyme A + triglyceride (1-18:1, 2-18:1, 3-18:0)  (lipid particle)
   Genes: DGA1

328. TAG lipase (1-18:1, 2-18:1, 3-18:0), lipid particle (r_3294), EC 3.1.1.-, 3.1.1.3
   triglyceride (1-18:1, 2-18:1, 3-18:0) + H2O → H+ + stearate + diglyceride (1-18:1, 2-18:1)  (lipid particle)
   Genes: LDH1 or TGL4 or TGL3 or TGL5

329. diacylglycerol acyltransferase (1-18:1, 2-18:1, 3-18:1), lipid particle (r_2431), EC 2.3.1.20, 2.3.1.22
   oleoyl-CoA + diglyceride (1-18:1, 2-18:1) → coenzyme A + triglyceride (1-18:1, 2-18:1, 3-18:1)  (lipid particle)
   Genes: DGA1

330. TAG lipase (1-18:1, 2-18:1, 3-18:1), lipid particle (r_3295), EC 3.1.1.-, 3.1.1.3
   triglyceride (1-18:1, 2-18:1, 3-18:1) + H2O → H+ + oleate + diglyceride (1-18:1, 2-18:1)  (lipid particle)
   Genes: LDH1 or TGL4 or TGL3 or TGL5

331. DAG lipase (1-18:1, 2-18:1), lipid particle (r_3303), EC 3.1.1.3
   diglyceride (1-18:1, 2-18:1) + H2O → H+ + oleate + 1-monoglyceride (18:1)  (lipid particle)
   Genes: TGL3